Glycerophospholipid metabolism in Staphylococcus aureus subsp aureus NN50 (part 2 of 2)
Subsystem of AGORA2 Staphylococcus aureus subsp aureus NN50, a genome-scale metabolic model of Staphylococcus aureus subsp aureus NN50, version 2.01. It holds 160 reactions and 22 genes.

82. isotetradecanoyl-CDPdiacylglycerolsn-glycerol-3-phosphate 3-phosphatidyltransferase (PGSAI14), EC 2.7.8.5
   CDP-1,2-diisotetradecanoylglycerol (12-methyl-tridecanoyl, iso-C14) + Glycerol 3-phosphate → CMP + H+ + Phosphatidylglycerophosphate (12-methyltridecanoyl, iso-C14)  (cytosol)
   Genes: NN50_RS10745
   MetaNetX MNXR28718

83. isopentadecanoyl-glycerol-3-phosphate O-acyltransferase (G3PATI15), EC 2.3.1.15
   Glycerol 3-phosphate + H+ + fa3coa,Iso-C15:0 CoA Isopentadecanoyl-CoA → 1-isopentadecanoyl-sn-glycerol 3-phosphate (13-methyl-tetradecanoyl, iso-C15) + CoA  (cytosol)
   Genes: NN50_RS10310 and NN50_RS02790
   MetaNetX MNXR28665

84. isopentadecanoyl-1-acylglycerol-3-phosphate O-acyltransferase (ACOAAGPATI15), EC 2.3.1.51
   1-isopentadecanoyl-sn-glycerol 3-phosphate (13-methyl-tetradecanoyl, iso-C15) + fa3coa,Iso-C15:0 CoA Isopentadecanoyl-CoA → CoA + H+ + 1,2-diisopentadecanoyl-sn-glycerol 3-phosphate (13-methyl-tetradecanoyl, iso-C15)  (cytosol)
   Genes: NN50_RS07025
   MetaNetX MNXR28674

85. isopentadecanoyl-phosphatidate cytidylyltransferase (DASYNI15), EC 2.7.7.41
   CTP + H+ + 1,2-diisopentadecanoyl-sn-glycerol 3-phosphate (13-methyl-tetradecanoyl, iso-C15) → CDP-1,2-diisopentadecanoylglycerol (13-methyl-tetradecanoyl, iso-C15) + Diphosphate  (cytosol)
   Genes: NN50_RS10855
   MetaNetX MNXR80504

86. isopentadecanoyl-CDPdiacylglycerolsn-glycerol-3-phosphate 3-phosphatidyltransferase (PGSAI15), EC 2.7.8.5
   CDP-1,2-diisopentadecanoylglycerol (13-methyl-tetradecanoyl, iso-C15) + Glycerol 3-phosphate → CMP + H+ + Phosphatidylglycerophosphate (13-methyltetradecanoyl, iso-C15)  (cytosol)
   Genes: NN50_RS10745
   MetaNetX MNXR28719

87. isohexadecanoyl-glycerol-3-phosphate O-acyltransferase (G3PATI16), EC 2.3.1.15
   Glycerol 3-phosphate + H+ + fa6coa,Iso-C16:0 CoA Isohexadecanoyl-CoA → 1-isohexadecanoyl-sn-glycerol 3-phosphate (14-methyl-pentadecanoyl, iso-C16) + CoA  (cytosol)
   Genes: NN50_RS10310 and NN50_RS02790
   MetaNetX MNXR28667

88. isohexadecanoyl-1-acylglycerol-3-phosphate O-acyltransferase (ACOAAGPATI16), EC 2.3.1.51
   1-isohexadecanoyl-sn-glycerol 3-phosphate (14-methyl-pentadecanoyl, iso-C16) + fa6coa,Iso-C16:0 CoA Isohexadecanoyl-CoA → CoA + H+ + 1,2-diisohexadecanoyl-sn-glycerol 3-phosphate (14-methyl-pentadecanoyl, iso-C16)  (cytosol)
   Genes: NN50_RS07025
   MetaNetX MNXR28676

89. isohexadecanoyl-phosphatidate cytidylyltransferase (DASYNI16), EC 2.7.7.41
   CTP + H+ + 1,2-diisohexadecanoyl-sn-glycerol 3-phosphate (14-methyl-pentadecanoyl, iso-C16) → CDP-1,2-diisohexadecanoylglycerol (14-methyl-pentadecanoyl, iso-C16) + Diphosphate  (cytosol)
   Genes: NN50_RS10855
   MetaNetX MNXR80506

90. isohexadecanoyl-CDPdiacylglycerolsn-glycerol-3-phosphate 3-phosphatidyltransferase (PGSAI16), EC 2.7.8.5
   CDP-1,2-diisohexadecanoylglycerol (14-methyl-pentadecanoyl, iso-C16) + Glycerol 3-phosphate → CMP + H+ + Phosphatidylglycerophosphate (14-methylpentadecanoyl, iso-C16)  (cytosol)
   Genes: NN50_RS10745
   MetaNetX MNXR28721

91. isoheptadecanoyl-glycerol-3-phosphate O-acyltransferase (G3PATI17), EC 2.3.1.15
   Glycerol 3-phosphate + fa11coa, Iso-C17:0 CoA Isoheptadecanoyl-CoA → 1-isoheptadecanoyl-sn-glycerol 3-phosphate (15-methyl-hexadecanoyl, iso-C17) + CoA  (cytosol)
   Genes: NN50_RS10310 and NN50_RS02790
   MetaNetX MNXR28662

92. isoheptadecanoyl-1-acylglycerol-3-phosphate O-acyltransferase (ACOAAGPATI17), EC 2.3.1.51
   1-isoheptadecanoyl-sn-glycerol 3-phosphate (15-methyl-hexadecanoyl, iso-C17) + fa11coa, Iso-C17:0 CoA Isoheptadecanoyl-CoA → CoA + 1,2-diisoheptadecanoyl-sn-glycerol 3-phosphate (15-methyl-hexadecanoyl, iso-C17)  (cytosol)
   Genes: NN50_RS07025
   MetaNetX MNXR28672

93. isoheptadecanoyl-phosphatidate cytidylyltransferase (DASYNI17), EC 2.7.7.41
   CTP + H+ + 1,2-diisoheptadecanoyl-sn-glycerol 3-phosphate (15-methyl-hexadecanoyl, iso-C17) → CDP-1,2-diisoheptadecanoylglycerol (15-methyl-hexadecanoyl, iso-C17) + Diphosphate  (cytosol)
   Genes: NN50_RS10855
   MetaNetX MNXR80501

94. isoheptadecanoyl-CDPdiacylglycerolsn-glycerol-3-phosphate 3-phosphatidyltransferase (PGSAI17), EC 2.7.8.5
   CDP-1,2-diisoheptadecanoylglycerol (15-methyl-hexadecanoyl, iso-C17) + Glycerol 3-phosphate → CMP + H+ + Phosphatidylglycerophosphate (15-methyl-hexadecanoyl, iso-C17)  (cytosol)
   Genes: NN50_RS10745
   MetaNetX MNXR28716

95. isoheptadecanoyl-Phosphatidylglycerophosphate phosphohydrolase (PGPPI17), EC 3.1.3.27
   H2O + Phosphatidylglycerophosphate (15-methyl-hexadecanoyl, iso-C17) → Phosphatidylglycerol (15-methyl-hexadecanoyl, iso-C17) + phosphate  (cytosol)
   MetaNetX MNXR28722

96. isoheptadecanoyl-CDPdiacylglycerol-serine O-phosphatidyltransferase (PSSAI17), EC 2.7.8.8
   CDP-1,2-diisoheptadecanoylglycerol (15-methyl-hexadecanoyl, iso-C17) + L-serine → CMP + H+ + Phosphatidylserine (15-methyl-hexadecanoyl, iso-C17)  (cytosol)
   MetaNetX MNXR28683

97. isoheptadecanoyl-phosphatidylserine decarboxylase (PSDI17), EC 4.1.1.65
   H+ + Phosphatidylserine (15-methyl-hexadecanoyl, iso-C17) → CO2 + Phosphatidylethanolamine (15-methyl-hexadecanoyl, iso-C17)  (cytosol)
   MetaNetX MNXR28689

98. isoheptadecanoyl-phosphatidic acid phosphatase (PAI17P), EC 3.1.3.4
   H2O + 1,2-diisoheptadecanoyl-sn-glycerol 3-phosphate (15-methyl-hexadecanoyl, iso-C17) → 1,2-Diisoheptadecanoyl-sn-glycerol + phosphate  (cytosol)
   MetaNetX MNXR28695

99. isoheptadecanoyl-Diacylglycerol kinase (IHDGK), EC 2.7.1.107
   1,2-Diisoheptadecanoyl-sn-glycerol + ATP → ADP + H+ + 1,2-diisoheptadecanoyl-sn-glycerol 3-phosphate (15-methyl-hexadecanoyl, iso-C17)  (cytosol)
   Genes: NN50_RS09400
   MetaNetX MNXR28710

100. glycerol-3-phosphate cytidylyltransferase (G3PCT), EC 2.7.7.39
   CTP + Glycerol 3-phosphate + H+ → CDPglycerol + Diphosphate  (cytosol)
   Genes: NN50_RS07495
   MetaNetX MNXR99874

101. Glycerol-3-Phosphate Dehydrogenase (NAD) (G3PD1), EC 1.1.1.94
   Glycerol 3-phosphate + NAD+ ⇌ Dihydroxyacetone phosphate + H+ + NADH  (cytosol)
   MetaNetX MNXR2438

102. Alkaline Phosphatase (ALKP), EC 3.1.3.1
   Dihydroxyacetone phosphate + H2O → glycerone + phosphate  (cytosol)
   Genes: NN50_RS11760
   MetaNetX MNXR662

103. glycerol-3-phosphate dehydrogenase (ubiquinone-8) (G3PD5), EC 1.1.99.5
   Glycerol 3-phosphate + Ubiquinone-8 → Dihydroxyacetone phosphate + Ubiquinol-8  (cytosol)
   Genes: NN50_RS10660
   MetaNetX MNXR69074

104. glycerol-3-phosphate dehydrogenase (menaquinone-8) (G3PD6), EC 1.1.99.5
   Glycerol 3-phosphate + Menaquinone 8 → Dihydroxyacetone phosphate + Menaquinol 8  (cytosol)
   Genes: NN50_RS10660
   MetaNetX MNXR26706

105. glycerol-3-phosphate dehydrogenase (demethylmenaquinone-8) (G3PD7), EC 1.1.99.5
   2-Demethylmenaquinone 8 + Glycerol 3-phosphate → 2-Demethylmenaquinol 8 + Dihydroxyacetone phosphate  (cytosol)
   Genes: NN50_RS10660
   MetaNetX MNXR69075

106. glycerol 3 phosphate dehydrogenase FAD irreversible (G3PD8i)
   FAD + Glycerol 3-phosphate → Dihydroxyacetone phosphate + FADH2  (cytosol)
   Genes: NN50_RS10660

107. Phosphatidylserine syntase (n-C18:0) (PSSA180), EC 2.7.8.8
   CDP-1,2-dioctadecanoylglycerol + L-serine → CMP + H+ + phosphatidylserine (dioctadecanoyl, n-C18:0)  (cytosol)
   MetaNetX MNXR69817

108. Phosphatidylserine decarboxylase (n-C18:0) (PSD180), EC 4.1.1.65
   H+ + phosphatidylserine (dioctadecanoyl, n-C18:0) → CO2 + phosphatidylethanolamine (dioctadecanoyl, n-C18:0)  (cytosol)
   MetaNetX MNXR69806

109. anteisopentadecanoyl-UDP-glucosyltransferase (monoglucosyl) (AIPDUDPMG)
   1,2-Dianteisopentadecanoyl-sn-glycerol + UDPglucose ⇌ H+ + Monoglucosyl-1,2 dianteisopentadecanoylglycerol + UDP  (cytosol)
   Genes: NN50_RS03945
   MetaNetX MNXR80532

110. anteisopentadecanoyl-UDP-glucosyltransferase (diglucosyl) (AIPDUDPG)
   Monoglucosyl-1,2 dianteisopentadecanoylglycerol + UDPglucose ⇌ Diglucosyl-1,2 dianteisopentadecanoylglycerol + H+ + UDP  (cytosol)
   Genes: NN50_RS03945
   MetaNetX MNXR80523

111. apolipoprotein N acyl transferase (APAT), EC 2.3.1.-
   Acetyl-CoA + H2O + 2,3,4,5-Tetrahydrodipicolinate ⇌ N Acetyl L 2 amino 6 oxopimelate + CoA  (cytosol)
   Genes: 1112349.3.689.peg
   MetaNetX MNXR7835

112. 6-carboxyhexanoate-CoA ligase (CHCOAL), EC 6.2.1.14
   ATP + CoA + Pimelate → AMP + Pimeloyl-CoA + Diphosphate  (cytosol)
   MetaNetX MNXR1141

113. diacylglycerol kinase (n-C12:0) (DAGK120), EC 2.7.1.107
   1,2-Diacyl-sn-glycerol (didodecanoyl, n-C12:0) + ATP → ADP + H+ + 1,2-didodecanoyl-sn-glycerol 3-phosphate  (cytosol)
   Genes: NN50_RS09400
   MetaNetX MNXR94179

114. diacylglycerol kinase (n-C14:0) (DAGK140), EC 2.7.1.107
   1,2-Diacyl-sn-glycerol (ditetradecanoyl, n-C14:0) + ATP → ADP + H+ + 1,2-ditetradecanoyl-sn-glycerol 3-phosphate  (cytosol)
   Genes: NN50_RS09400
   MetaNetX MNXR94180

115. diacylglycerol kinase (n-C14:1) (DAGK141), EC 2.7.1.107
   1,2-Diacyl-sn-glycerol (ditetradec-7-enoyl, n-C14:1) + ATP → ADP + H+ + 1,2-ditetradec-7-enoyl-sn-glycerol 3-phosphate  (cytosol)
   Genes: NN50_RS09400
   MetaNetX MNXR94181

116. diacylglycerol kinase (n-C16:0) (DAGK160), EC 2.7.1.107
   1,2-Diacyl-sn-glycerol (dihexadecanoyl, n-C16:0) + ATP → ADP + H+ + 1,2-dihexadecanoyl-sn-glycerol 3-phosphate  (cytosol)
   Genes: NN50_RS09400
   MetaNetX MNXR82117

117. diacylglycerol kinase (n-C16:1) (DAGK161), EC 2.7.1.107
   1,2-Diacyl-sn-glycerol (dihexadec-9-enoyl, n-C16:1) + ATP → ADP + H+ + 1,2-dihexadec-9-enoyl-sn-glycerol 3-phosphate  (cytosol)
   Genes: NN50_RS09400
   MetaNetX MNXR94182

118. diacylglycerol kinase (n-C18:1) (DAGK181), EC 2.7.1.107
   1,2-Diacyl-sn-glycerol (dioctadec-11-enoyl, n-C18:1) + ATP → ADP + H+ + 1,2-dioctadec-11-enoyl-sn-glycerol 3-phosphate  (cytosol)
   Genes: NN50_RS09400
   MetaNetX MNXR94184

119. Glycerophosphodiester Phosphodiesterase (Glycerophosphocholine) (GPDDA1), EC 3.1.4.2, 3.1.4.46
   sn-Glycero-3-phosphocholine + H2O → Choline + Glycerol 3-phosphate + H+  (cytosol)
   Genes: (NN50_RS03375 or NN50_RS12340) or (NN50_RS06990 or NN50_RS04225 or NN50_RS05790)
   Rhea 16064; KEGG R01030; MetaNetX MNXR100410

120. anteisopentadecanoyl-Diacylglycerol kinase (IAPDGK), EC 2.7.1.107
   1,2-Dianteisopentadecanoyl-sn-glycerol + ATP → ADP + H+ + 1,2-dianteisopentadecanoyl-sn-glycerol 3-phosphate (12-methyl-tetradecanoyl, anteiso-C15)  (cytosol)
   Genes: NN50_RS09400
   MetaNetX MNXR28714

121. isohexadecanoyl-Diacylglycerol kinase (IHXDGK), EC 2.7.1.107
   1,2-Diisohexadecanoyl-sn-glycerol + ATP → ADP + H+ + 1,2-diisohexadecanoyl-sn-glycerol 3-phosphate (14-methyl-pentadecanoyl, iso-C16)  (cytosol)
   Genes: NN50_RS09400
   MetaNetX MNXR28715

122. isopentadecanoyl-Diacylglycerol kinase (IPDGK), EC 2.7.1.107
   1,2-Diisopentadecanoyl-sn-glycerol + ATP → ADP + H+ + 1,2-diisopentadecanoyl-sn-glycerol 3-phosphate (13-methyl-tetradecanoyl, iso-C15)  (cytosol)
   Genes: NN50_RS09400
   MetaNetX MNXR28713

123. isotetradecanoyl-Diacylglycerol kinase (ITDGK), EC 2.7.1.107
   1,2-Diisotetradecanoyl-sn-glycerol + ATP → ADP + H+ + 1,2-diisotetradecanoyl-sn-glycerol 3-phosphate (12-methyl-tridecanoyl, iso-C14)  (cytosol)
   Genes: NN50_RS09400
   MetaNetX MNXR28712

124. Lysophospholipase L1 (2-acylglycerophosphoethanolamine, n-C12:0) (LPLIPAL1E120), EC 3.1.1.5
   1-Acyl-sn-glycero-3-phosphoethanolamine (n-C12:0) + H2O → laurate + sn-Glycero-3-phosphoethanolamine + H+  (cytosol)
   Genes: NN50_RS10655 or NN50_RS04840
   MetaNetX MNXR94194

125. Glycerophosphodiester phosphodiesterase (Glycerophosphoethanolamine) (GPDDA2), EC 3.1.4.46
   sn-Glycero-3-phosphoethanolamine + H2O → Ethanolamine + Glycerol 3-phosphate + H+  (cytosol)
   Genes: (NN50_RS12340 or NN50_RS03375) or (NN50_RS04225 or NN50_RS05790 or NN50_RS06990)
   MetaNetX MNXR2803

126. Lysophospholipase L1 (2-acylglycerophosphoethanolamine, n-C14:0) (LPLIPAL1E140), EC 3.1.1.5
   1-Acyl-sn-glycero-3-phosphoethanolamine (n-C14:0) + H2O → sn-Glycero-3-phosphoethanolamine + H+ + tetradecanoate (n-C14:0)  (cytosol)
   Genes: NN50_RS04840 or NN50_RS10655
   MetaNetX MNXR3277

127. Lysophospholipase L1 (2-acylglycerophosphoethanolamine, n-C14:1) (LPLIPAL1E141), EC 3.1.1.5
   1-Acyl-sn-glycero-3-phosphoethanolamine (n-C14:1) + H2O → sn-Glycero-3-phosphoethanolamine + H+ + tetradecenoate (n-C14:1)  (cytosol)
   Genes: NN50_RS04840 or NN50_RS10655
   MetaNetX MNXR94195

128. Lysophospholipase L1 (2-acylglycerophosphoethanolamine, n-C16:0) (LPLIPAL1E160), EC 3.1.1.5
   1-Acyl-sn-glycero-3-phosphoethanolamine (n-C16:0) + H2O → sn-Glycero-3-phosphoethanolamine + H+ + Hexadecanoate (n-C16:0)  (cytosol)
   Genes: NN50_RS04840 or NN50_RS10655
   MetaNetX MNXR3279

129. Lysophospholipase L1 (2-acylglycerophosphoethanolamine, n-C16:1) (LPLIPAL1E161), EC 3.1.1.5
   1-Acyl-sn-glycero-3-phosphoethanolamine (n-C16:1) + H2O → sn-Glycero-3-phosphoethanolamine + H+ + Hexadecenoate (n-C16:1)  (cytosol)
   Genes: NN50_RS10655 or NN50_RS04840
   MetaNetX MNXR94196

130. Lysophospholipase L1 (2-acylglycerophosphoethanolamine, n-C18:0) (LPLIPAL1E180), EC 3.1.1.5
   1-Acyl-sn-glycero-3-phosphoethanolamine (n-C18:0) + H2O → sn-Glycero-3-phosphoethanolamine + H+ + octadecanoate (n-C18:0)  (cytosol)
   Genes: NN50_RS10655 or NN50_RS04840
   MetaNetX MNXR80382

131. Lysophospholipase L1 (2-acylglycerophosphoethanolamine, n-C18:1) (LPLIPAL1E181), EC 3.1.1.5
   1-Acyl-sn-glycero-3-phosphoethanolamine (n-C18:1) + H2O → sn-Glycero-3-phosphoethanolamine + H+ + octadecenoate (n-C18:1)  (cytosol)
   Genes: NN50_RS10655 or NN50_RS04840
   MetaNetX MNXR80383

132. Lysophospholipase L1 (2-acylglycerophosphoglycerol, n-C12:0) (LPLIPAL1G120), EC 3.1.1.5
   1-Acyl-sn-glycero-3-phosphoglycerol (n-C12:0) + H2O → laurate + Glycerophosphoglycerol + H+  (cytosol)
   Genes: NN50_RS04840 or NN50_RS10655
   MetaNetX MNXR94197

133. Glycerophosphodiester phosphodiesterase (Glycerophosphoglycerol) (GPDDA4), EC 3.1.4.46
   Glycerophosphoglycerol + H2O → Glycerol 3-phosphate + Glycerol + H+  (cytosol)
   Genes: (NN50_RS03375 or NN50_RS12340) or (NN50_RS05790 or NN50_RS04225 or NN50_RS06990)
   MetaNetX MNXR69183

134. Lysophospholipase L1 (2-acylglycerophosphoglycerol, n-C14:0) (LPLIPAL1G140), EC 3.1.1.5
   1-Acyl-sn-glycero-3-phosphoglycerol (n-C14:0) + H2O → Glycerophosphoglycerol + H+ + tetradecanoate (n-C14:0)  (cytosol)
   Genes: NN50_RS10655 or NN50_RS04840
   MetaNetX MNXR94198

135. Lysophospholipase L1 (2-acylglycerophosphoglycerol, n-C14:1) (LPLIPAL1G141), EC 3.1.1.5
   1-Acyl-sn-glycero-3-phosphoglycerol (n-C14:1) + H2O → Glycerophosphoglycerol + H+ + tetradecenoate (n-C14:1)  (cytosol)
   Genes: NN50_RS04840 or NN50_RS10655
   MetaNetX MNXR94199

136. Lysophospholipase L1 (2-acylglycerophosphoglycerol, n-C16:0) (LPLIPAL1G160), EC 3.1.1.5
   1-Acyl-sn-glycero-3-phosphoglycerol (n-C16:0) + H2O → Glycerophosphoglycerol + H+ + Hexadecanoate (n-C16:0)  (cytosol)
   Genes: NN50_RS04840 or NN50_RS10655
   MetaNetX MNXR94200

137. Lysophospholipase L1 (2-acylglycerophosphoglycerol, n-C16:1) (LPLIPAL1G161), EC 3.1.1.5
   1-Acyl-sn-glycero-3-phosphoglycerol (n-C16:1) + H2O → Glycerophosphoglycerol + H+ + Hexadecenoate (n-C16:1)  (cytosol)
   Genes: NN50_RS10655 or NN50_RS04840
   MetaNetX MNXR94201

138. Lysophospholipase L1 (2-acylglycerophosphoglycerol, n-C18:0) (LPLIPAL1G180), EC 3.1.1.5
   1-Acyl-sn-glycero-3-phosphoglycerol (n-C18:0) + H2O → Glycerophosphoglycerol + H+ + octadecanoate (n-C18:0)  (cytosol)
   Genes: NN50_RS10655 or NN50_RS04840
   MetaNetX MNXR94202

139. Lysophospholipase L1 (2-acylglycerophosphoglycerol, n-C18:1) (LPLIPAL1G181), EC 3.1.1.5
   1-Acyl-sn-glycero-3-phosphoglycerol (n-C18:1) + H2O → Glycerophosphoglycerol + H+ + octadecenoate (n-C18:1)  (cytosol)
   Genes: NN50_RS10655 or NN50_RS04840
   MetaNetX MNXR69346

140. Lysophospholipase L2 (2-acylglycerophosphotidate, n-C12:0) (LPLIPAL2A120), EC 3.1.1.5
   2-dodecanoyl-sn-glycerol 3-phosphate + H2O → laurate + Glycerol 3-phosphate + 2 H+  (cytosol)
   Genes: NN50_RS10655 or NN50_RS04840
   MetaNetX MNXR69347

141. Lysophospholipase L2 (2-acylglycerophosphotidate, n-C14:0) (LPLIPAL2A140), EC 3.1.1.5
   2-tetradecanoyl-sn-glycerol 3-phosphate + H2O → Glycerol 3-phosphate + 2 H+ + tetradecanoate (n-C14:0)  (cytosol)
   Genes: NN50_RS04840 or NN50_RS10655
   MetaNetX MNXR69348

142. Lysophospholipase L2 (2-acylglycerophosphotidate, n-C14:1) (LPLIPAL2A141), EC 3.1.1.5
   2-tetradec-7-enoyl-sn-glycerol 3-phosphate + H2O → Glycerol 3-phosphate + 2 H+ + tetradecenoate (n-C14:1)  (cytosol)
   Genes: NN50_RS10655 or NN50_RS04840
   MetaNetX MNXR69349

143. Lysophospholipase L2 (2-acylglycerophosphotidate, n-C16:0) (LPLIPAL2A160), EC 3.1.1.5
   2-hexadecanoyl-sn-glycerol 3-phosphate + H2O → Glycerol 3-phosphate + 2 H+ + Hexadecanoate (n-C16:0)  (cytosol)
   Genes: NN50_RS10655 or NN50_RS04840
   MetaNetX MNXR83224

144. Lysophospholipase L2 (2-acylglycerophosphotidate, n-C16:1) (LPLIPAL2A161), EC 3.1.1.5
   2-hexadec-9-enoyl-sn-glycerol 3-phosphate + H2O → Glycerol 3-phosphate + 2 H+ + Hexadecenoate (n-C16:1)  (cytosol)
   Genes: NN50_RS10655 or NN50_RS04840
   MetaNetX MNXR80385

145. Lysophospholipase L2 (2-acylglycerophosphotidate, n-C18:0) (LPLIPAL2A180), EC 3.1.1.5
   2-octadecanoyl-sn-glycerol 3-phosphate + H2O → Glycerol 3-phosphate + 2 H+ + octadecanoate (n-C18:0)  (cytosol)
   Genes: NN50_RS04840 or NN50_RS10655
   MetaNetX MNXR83225

146. Lysophospholipase L2 (2-acylglycerophosphotidate, n-C18:1) (LPLIPAL2A181), EC 3.1.1.5
   2-octadec-11-enoyl-sn-glycerol 3-phosphate + H2O → Glycerol 3-phosphate + 2 H+ + octadecenoate (n-C18:1)  (cytosol)
   Genes: NN50_RS10655 or NN50_RS04840
   MetaNetX MNXR69352

147. Lysophospholipase L2 (2-acylglycerophosphoethanolamine, n-C12:0) (LPLIPAL2E120), EC 3.1.1.5
   2-Acyl-sn-glycero-3-phosphoethanolamine (n-C12:0) + H2O → laurate + sn-Glycero-3-phosphoethanolamine + H+  (cytosol)
   Genes: NN50_RS04840 or NN50_RS10655
   MetaNetX MNXR94217

148. Lysophospholipase L2 (2-acylglycerophosphoethanolamine, n-C14:0) (LPLIPAL2E140), EC 3.1.1.5
   2-Acyl-sn-glycero-3-phosphoethanolamine (n-C14:0) + H2O → sn-Glycero-3-phosphoethanolamine + H+ + tetradecanoate (n-C14:0)  (cytosol)
   Genes: NN50_RS10655 or NN50_RS04840
   MetaNetX MNXR3312

149. Lysophospholipase L2 (2-acylglycerophosphoethanolamine, n-C14:1) (LPLIPAL2E141), EC 3.1.1.5
   2-Acyl-sn-glycero-3-phosphoethanolamine (n-C14:1) + H2O → sn-Glycero-3-phosphoethanolamine + H+ + tetradecenoate (n-C14:1)  (cytosol)
   Genes: NN50_RS10655 or NN50_RS04840
   MetaNetX MNXR94218

150. Lysophospholipase L2 (2-acylglycerophosphoethanolamine, n-C16:0) (LPLIPAL2E160), EC 3.1.1.5
   2-Acyl-sn-glycero-3-phosphoethanolamine (n-C16:0) + H2O → sn-Glycero-3-phosphoethanolamine + H+ + Hexadecanoate (n-C16:0)  (cytosol)
   Genes: NN50_RS04840 or NN50_RS10655
   MetaNetX MNXR69370

151. Lysophospholipase L2 (2-acylglycerophosphoethanolamine, n-C16:1) (LPLIPAL2E161), EC 3.1.1.5
   2-Acyl-sn-glycero-3-phosphoethanolamine (n-C16:1) + H2O → sn-Glycero-3-phosphoethanolamine + H+ + Hexadecenoate (n-C16:1)  (cytosol)
   Genes: NN50_RS10655 or NN50_RS04840
   MetaNetX MNXR94219

152. Lysophospholipase L2 (2-acylglycerophosphoethanolamine, n-C18:0) (LPLIPAL2E180), EC 3.1.1.5
   2-Acyl-sn-glycero-3-phosphoethanolamine (n-C18:0) + H2O → sn-Glycero-3-phosphoethanolamine + H+ + octadecanoate (n-C18:0)  (cytosol)
   Genes: NN50_RS10655 or NN50_RS04840
   MetaNetX MNXR69371

153. Lysophospholipase L2 (2-acylglycerophosphoethanolamine, n-C18:1) (LPLIPAL2E181), EC 3.1.1.5
   2-Acyl-sn-glycero-3-phosphoethanolamine (n-C18:1) + H2O → sn-Glycero-3-phosphoethanolamine + H+ + octadecenoate (n-C18:1)  (cytosol)
   Genes: NN50_RS10655 or NN50_RS04840
   MetaNetX MNXR94220

154. Lysophospholipase L2 (2-acylglycerophosphoglycerol, n-C12:0) (LPLIPAL2G120), EC 3.1.1.5
   2-Acyl-sn-glycero-3-phosphoglycerol (n-C12:0) + H2O → laurate + Glycerophosphoglycerol + H+  (cytosol)
   Genes: NN50_RS10655 or NN50_RS04840
   MetaNetX MNXR94221

155. Lysophospholipase L2 (2-acylglycerophosphoglycerol, n-C14:0) (LPLIPAL2G140), EC 3.1.1.5
   2-Acyl-sn-glycero-3-phosphoglycerol (n-C14:0) + H2O → Glycerophosphoglycerol + H+ + tetradecanoate (n-C14:0)  (cytosol)
   Genes: NN50_RS10655 or NN50_RS04840
   MetaNetX MNXR94222

156. Lysophospholipase L2 (2-acylglycerophosphoglycerol, n-C14:1) (LPLIPAL2G141), EC 3.1.1.5
   2-Acyl-sn-glycero-3-phosphoglycerol (n-C14:1) + H2O → Glycerophosphoglycerol + H+ + tetradecenoate (n-C14:1)  (cytosol)
   Genes: NN50_RS04840 or NN50_RS10655
   MetaNetX MNXR94223

157. Lysophospholipase L2 (2-acylglycerophosphoglycerol, n-C16:0) (LPLIPAL2G160), EC 3.1.1.5
   2-Acyl-sn-glycero-3-phosphoglycerol (n-C16:0) + H2O → Glycerophosphoglycerol + H+ + Hexadecanoate (n-C16:0)  (cytosol)
   Genes: NN50_RS10655 or NN50_RS04840
   MetaNetX MNXR94224

158. Lysophospholipase L2 (2-acylglycerophosphoglycerol, n-C16:1) (LPLIPAL2G161), EC 3.1.1.5
   2-Acyl-sn-glycero-3-phosphoglycerol (n-C16:1) + H2O → Glycerophosphoglycerol + H+ + Hexadecenoate (n-C16:1)  (cytosol)
   Genes: NN50_RS04840 or NN50_RS10655
   MetaNetX MNXR94225

159. Lysophospholipase L2 (2-acylglycerophosphoglycerol, n-C18:0) (LPLIPAL2G180), EC 3.1.1.5
   2-Acyl-sn-glycero-3-phosphoglycerol (n-C18:0) + H2O → Glycerophosphoglycerol + H+ + octadecanoate (n-C18:0)  (cytosol)
   Genes: NN50_RS04840 or NN50_RS10655
   MetaNetX MNXR94226

160. Lysophospholipase L2 (2-acylglycerophosphoglycerol, n-C18:1) (LPLIPAL2G181), EC 3.1.1.5
   2-Acyl-sn-glycero-3-phosphoglycerol (n-C18:1) + H2O → Glycerophosphoglycerol + H+ + octadecenoate (n-C18:1)  (cytosol)
   Genes: NN50_RS10655 or NN50_RS04840
   MetaNetX MNXR94227